Vitamin B12 metabolism in Streptococcus mutans TCI 145
Subsystem of AGORA2 Streptococcus mutans TCI 145, a genome-scale metabolic model of Streptococcus mutans TCI 145, version 2.01. It holds 13 reactions and 3 genes.

1. adenosylcobyric acid synthase (glutamine-hydrolysing), EC 6.3.5.10
   Adenosyl cobyrinate diamide + 4 ATP + 4 L-glutamine + 4 H2O -> adenosyl-cobyric acid + 4 ADP + 4 L-glutamate + 4 H+ + 4 phosphate  (cytosol)
   Genes: WP_002273824.1

2. Cobinamide adenyltransferase, EC 2.5.1.17
   ATP + Cobinamide + H+ <-> Adenosyl cobinamide + triphosphate(5-)  (cytosol)

3. Adenosyl cobinamide kinase (GTP), EC 2.7.1.156
   Adenosyl cobinamide + GTP -> Adenosyl cobinamide phosphate + GDP + H+  (cytosol)

4. Adenosyl cobinamide phosphate guanyltransferase, EC 2.7.1.156
   Adenosyl cobinamide phosphate + GTP + H+ -> Adenosine-GDP-cobinamide + Diphosphate  (cytosol)

5. Adenosylcobalamin 5-phosphate synthase, EC 3.1.3.73
   Adenosine-GDP-cobinamide + N1-(alpha-D-ribosyl)-5,6-dimethylbenzimidazole -> Adenosylcobalamin + GMP + H+  (cytosol)

6. precorrin-8X methylmutase, EC 5.4.1.2
   cobalt-precorrin 8 <-> Cobyrinate  (cytosol)
   Genes: K7A_RS0104840 or I6L88_RS04035

7. Oxygen Independent coproporphyrinogen-III oxidase, EC 1.3.99.22
   2 S-Adenosyl-L-methionine + Coproporphyrinogen III -> 2 CO2 + 2 5-Deoxyadenosine + 2 L-methionine + Protoporphyrinogen IX  (cytosol)

8. protoporphyrinogen oxidase (anaerobic), EC 1.3.3.4
   3 Fumarate + Protoporphyrinogen IX -> Protoporphyrin + 3 Succinate  (cytosol)

9. precorrin-8X methylmutase, EC 5.4.1.2
   H+ + Precorrin 8 -> Hydrogenobyrinate  (cytosol)
   Genes: K7A_RS0104840 or I6L88_RS04035

10. alpha-ribazole 5-phosphate phosphatase, EC 3.1.3.-
   N1-(5-Phospho-alpha-D-ribosyl)-5,6-dimethylbenzimidazole + H2O -> phosphate + N1-(alpha-D-ribosyl)-5,6-dimethylbenzimidazole  (cytosol)

11. uroporphyrinogen methyltransferase, EC 2.1.1.107
   2 S-Adenosyl-L-methionine + Uroporphyrinogen III -> 2 S-Adenosyl-L-homocysteine + dihydrosirohydrochlorin + H+  (cytosol)

12. sirohydrochlorin dehydrogenase (NAD), EC 1.3.1.76, 2.1.1.107
   dihydrosirohydrochlorin + NAD+ -> H+ + NADH + sirohydrochlorin  (cytosol)

13. sirohydrochlorin ferrochelatase, EC 2.1.1.107, 1.3.1.76, 4.99.1.4
   Fe2+ + sirohydrochlorin -> 3 H+ + Siroheme  (cytosol)

Genes: WP_002273824.1, K7A_RS0104840, I6L88_RS04035